4 hydroxyphenylacetate catabolism in Achromobacter xylosoxidans NCTC10807
Subsystem of EMBL GEMs Achromobacter xylosoxidans NCTC10807, a genome-scale metabolic model of Achromobacter xylosoxidans NCTC10807. It holds 8 reactions and 10 genes.
The model file names no subsystems; reactions are grouped by the subsystem or pathway that their identifiers have in BiGG, VMH, KEGG or MetaCyc, so a group may be only a fragment of its pathway.

- Flavin adenine dinucleotide reduced + O2 + 4-Hydroxyphenylacetate → Flavin adenine dinucleotide oxidized + H2O + 3-4-Dihydroxyphenylacetate in the cytosol. 4 hydroxyphenylacetate 3 monooxygenase FADH2 (EC 1.14.14.9), encoded by WP_020925371.1.
- O2 + 3-4-Dihydroxyphenylacetate → H+ + 2-Hydroxy-5-carboxymethylmuconate-Semialdehyde in the cytosol. 3 4 dihydroxyphenylacetate 2 3 dioxygenase (EC 1.13.11.15), encoded by hpaD.
- H2O + Nicotinamide adenine dinucleotide + 2-Hydroxy-5-carboxymethylmuconate-Semialdehyde → 2 H+ + Nicotinamide adenine dinucleotide - reduced + 5-Carboxymethyl-2-hydroxymuconate in the cytosol. 4 carboxy 2 hydroxymuconate 6 semialdehyde dehydrogenase (EC 1.2.1.60), encoded by WP_024069546.1.
- 5-Carboxymethyl-2-hydroxymuconate → 5-Carboxy-2-oxohept-3-enedioate in the cytosol. 5 carboxymethyl 2 hydroxymuconate delta isomerase (EC 5.3.3.10), no gene assigned.
- H+ + 5-Carboxy-2-oxohept-3-enedioate → CO2 + 2-Hydroxyhepta-2-4-dienedioate in the cytosol. 5 carboxy 2 oxohept 3 enedioate decarboxylation, encoded by WP_024067571.1 or I6I48_RS25325 or I6I48_RS26980.
- H2O + 2-Hydroxyhepta-2-4-dienedioate → 4-Hydroxy-2-ketopimelate in the cytosol. 2hh24dd hydratase, encoded by hpaH or WP_006384357.1.
- 4-Hydroxy-2-ketopimelate → Pyruvate + Succinic semialdehyde in the cytosol. 4h2kpi Lyase (EC 4.1.2.52), encoded by WP_024069548.1.
- H+ + Nicotinamide adenine dinucleotide - reduced + O2 + 4-Hydroxyphenylacetate → H2O + Nicotinamide adenine dinucleotide + 3-4-Dihydroxyphenylacetate in the cytosol. 4 hydroxyphenylacetate 3 monooxygenase nadh (EC 1.14.14.9), encoded by WP_020925371.1 or WP_024069416.1.